Alginate biosynthesis in an organism or community that the file does not name
Subsystem of SRR9222002.asm1 (Gibbons-Lab/2021_microbiome_course_data), a genome-scale metabolic model of an organism or community that the file does not name. It holds 4 reactions and 2 genes.
The model file names no subsystems; reactions are grouped by the subsystem or pathway that their identifiers have in BiGG, VMH, KEGG or MetaCyc, so a group may be only a fragment of its pathway.

1. GDP mannose 6 dehydrogenase (GDPMANNDH)
   GDP-D-mannose + H2O + 2 Nicotinamide adenine dinucleotide -> GDP D mannuronate + 3 H+ + 2 Nicotinamide adenine dinucleotide - reduced  (cytosol)
   Genes: k141_99_20

2. Prealginate biosynthesis from KT2440 (PALGSKT)
   5 GDP D mannuronate [cytosol] + H2O [cytosol] -> 5 GDP [cytosol] + 5 H+ [periplasm] + Prealginate KT2440 beta 1 4 linked copolymers of beta D mannuronic acid 5 units [periplasm]

3. O Acetylation of Alginate  5 units   acetyl coa dependent (ALGAC5)
   5 Acetyl-CoA [cytosol] + Prealginate KT2440 beta 1 4 linked copolymers of beta D mannuronic acid 5 units [periplasm] -> Alginate 5 units of D mannuronate completelly acetylated [periplasm] + 5 Coenzyme A [cytosol]
   Genes: k141_31_59

4. Alginate secretion  AlgE dependent (ALGSex6)
   Alginate 5 units of D mannuronate completelly acetylated [periplasm] -> Alginate 5 units of D mannuronate completelly acetylated [extracellular space]